One subsystem of GEM-MIT1002_Prokka_SEED_model (C-CoMP-STC/GEM-mit1002), a genome-scale metabolic model of Alteromonas macleodii: 10 reactions and 12 genes.
The model file names no subsystems; reactions are grouped by the subsystem or pathway that their identifiers have in BiGG, VMH, KEGG or MetaCyc, so a group may be only a fragment of its pathway.

- L-2-Amino-6-oxopimelate → H2O + H+ + tetrahydrodipicolinate in the cytosol_0. rxn03012 (EC 3.5.99.-), encoded by unknown gene.
- H2O + Acetyl-CoA + tetrahydrodipicolinate → CoA + L-2-Acetamido-6-oxopimelate in the cytosol_0. Acetyl-CoA:L-2,3,4,5-tetrahydrodipicolinate N2-acetyltransferase (EC 2.3.1.89), encoded by MIT1002_01052 or MIT1002_02846.
- H2O + Succinyl-CoA + tetrahydrodipicolinate → CoA + N-Succinyl-L-2-amino-6-oxopimelate in the cytosol_0. Succinyl CoA 2 3 4 5 tetrahydropyridine 2 6 dicarboxylate N succinyltransferase (EC 2.3.1.117), encoded by MIT1002_01000.
- H2O + NAD + tetrahydrodipicolinate ⇌ NADH + H+ + (2S,4S)-4-Hydroxy-2,3,4,5-tetrahydrodipicolinate in the cytosol_0. 2,3,4,5-tetrahydrodipicolinate:NAD+ 4-oxidoreductase (EC 1.17.1.8), encoded by MIT1002_01465.
- Pyruvate + L-Aspartate4-semialdehyde ⇌ H2O + H+ + (2S,4S)-4-Hydroxy-2,3,4,5-tetrahydrodipicolinate in the cytosol_0. L-aspartate-4-semialdehyde hydro-lyase [adding pyruvate and cyclizing; (2S,4S)-4-hydroxy-2,3,4,5-tetrahydrodipicolinate-forming] (EC 4.3.3.7), encoded by MIT1002_02207 or MIT1002_00172.
- H2O + N-Succinyl-L-2,6-diaminopimelate ⇌ Succinate + LL-2,6-Diaminopimelate in the cytosol_0. N-Succinyl-LL-2,6-diaminoheptanedioate amidohydrolase (EC 3.5.1.18), encoded by MIT1002_01545 or MIT1002_02753.
- LL-2,6-Diaminopimelate ⇌ meso-2,6-Diaminopimelate in the cytosol_0. LL-2,6-Diaminoheptanedioate 2-epimerase (EC 5.1.1.7), encoded by MIT1002_00159.
- ATP + meso-2,6-Diaminopimelate + UDP-N-acetylmuramoyl-L-alanyl-D-glutamate → ADP + Phosphate + H+ + UDP-N-acetylmuramoyl-L-alanyl-D-gamma-glutamyl-meso-2-6-diaminopimelate in the cytosol_0. UDP N acetylmuramoyl L alanyl D glutamate L meso 2 6 diaminoheptanedioate gamma ligase ADP forming (EC 6.3.2.13), encoded by MIT1002_03030.
- ATP + Ala-Ala + UDP-N-acetylmuramoyl-L-alanyl-D-gamma-glutamyl-meso-2-6-diaminopimelate → ADP + Phosphate + H+ + UDP-N-acetylmuramoyl-L-alanyl-D-glutamyl-6-carboxy-L-lysyl-D-alanyl- D-alanine in the cytosol_0. UDP N acetylmuramoyl L alanyl D glutamyl meso 2 6 diaminoheptanedioate D alanyl D alanine ligaseADP forming (EC 6.3.2.10, 6.3.2.15), encoded by MIT1002_03029.
- H+ + meso-2,6-Diaminopimelate → CO2 + L-Lysine in the cytosol_0. meso 2 6 diaminoheptanedioate carboxy lyase L lysine forming (EC 4.1.1.20), encoded by MIT1002_00160.

Genes: MIT1002_01052, MIT1002_02846, MIT1002_00159, MIT1002_03030, MIT1002_00160, MIT1002_03029, MIT1002_01000, MIT1002_01545, MIT1002_02753, MIT1002_02207, MIT1002_00172, MIT1002_01465

Subsystem: Lysine biosynthesis